One subsystem of Results_151006_Aerobic_0.25_iMM904_NADcorrected_1127_FTHFLm_Rintala_Aerobic (tlawrence3/Tasmanian-Devil), a genome-scale metabolic model of Saccharomyces cerevisiae S288C: 4 reactions and 2 genes.
The model file names no subsystems; reactions are grouped by the subsystem or pathway that their identifiers have in BiGG, VMH, KEGG or MetaCyc, so a group may be only a fragment of its pathway.

reaction | equation | compartment | EC | gene rule | PMID
5 Aminolevulinate mitochondrial transport | 5 Amino 4 oxopentanoate [cytosol] <=> 5 Amino 4 oxopentanoate [mitochondrion] | several | - | - | -
Protoporphyrinogen IX mitochondrial transport | Protoporphyrinogen_IX [cytosol] <=> Protoporphyrinogen_IX [mitochondrion] | several | - | - | -
Protoporphyrinogen oxidase  mitochondrial | 3 O2 + 2 Protoporphyrinogen_IX => 6 H2O + 2 Protoporphyrin | mitochondrion | 1.3.3.4 | HEM14 | -
Ferrochelatase  mitochondrial | Fe2 + Protoporphyrin => 2 H + Protoheme | mitochondrion | 4.99.1.1 | HEM15 | -

Genes: HEM15, HEM14

Subsystem: Heme Biosynthesis